Cysteine and methionine metabolism in Limosilactobacillus reuteri
Subsystem of Lactobacillus reuteri strain 601f (Tjmoutinho/Lactobacillus), a genome-scale metabolic model of Limosilactobacillus reuteri. It holds 10 reactions and 15 genes.
The model file names no subsystems; reactions are grouped by the subsystem or pathway that their identifiers have in BiGG, VMH, KEGG or MetaCyc, so a group may be only a fragment of its pathway.

1. Methylthioadenosine methylthioribohydrolase (rxn01021_c), EC 3.2.2.16, 3.2.2.9
   H2O + 5-Methylthioadenosine <-> Adenine + 5-Methylthio-D-ribose  (cytosol)
   Genes: 1598_._322_._peg_._439 and 1598_._322_._peg_._439

2. S-Adenosyl-L-homocysteine homocysteinylribohydrolase (rxn00143_c), EC 3.2.2.9
   H2O + S-Adenosyl-homocysteine <-> Adenine + S-Ribosylhomocysteine  (cytosol)
   Genes: 1598_._322_._peg_._439 and 1598_._322_._peg_._439

3. 3-Mercaptolactate:NAD+ oxidoreductase (rxn02228_c), EC 1.1.1.27
   NAD + 3-Mercaptolactate <-> NADH + H+ + Mercaptopyruvate  (cytosol)
   Genes: 1598_._322_._peg_._1237 or 1598_._322_._peg_._1380 or 1598_._322_._peg_._1439 or 1598_._322_._peg_._1659 or 1598_._322_._peg_._1765 or 1598_._322_._peg_._2026 or 1598_._322_._peg_._966

4. 2-keto-4-methylthiobutyrate transamination (rxn05108_c), EC 2.6.1.5, 2.6.1.57
   L-Glutamate + 4-methylthio 2-oxobutyrate <-> 2-Oxoglutarate + L-Methionine  (cytosol)
   Genes: 1598_._322_._peg_._414

5. 5-Methyltetrahydropteroyltri-L-glutamate:L-homocysteine S-methyltransferase (rxn03052_c), EC 2.1.1.14
   Homocysteine + 5-Methyltetrahydropteroyltri-L-glutamate <-> L-Methionine + Tetrahydropteroyltri-L-glutamate  (cytosol)
   Genes: 1598_._322_._peg_._1824

6. ATP:L-methionine S-adenosyltransferase (rxn00126_c), EC 2.5.1.6
   H2O + ATP + L-Methionine -> Phosphate + PPi + S-Adenosyl-L-methionine + H+  (cytosol)
   Genes: 1598_._322_._peg_._2246

7. S-Adenosyl-L-homocysteine hydrolase (rxn00141_c), EC 3.3.1.1
   H2O + S-Adenosyl-homocysteine <-> Homocysteine + Adenosine  (cytosol)
   Genes: 1598_._322_._peg_._106

8. Succinyl-CoA:L-homoserine O-succinyltransferase (rxn01304_c), EC 2.3.1.46
   Succinyl-CoA + L-Homoserine -> CoA + O-Succinyl-L-homoserine  (cytosol)
   Genes: 1598_._322_._peg_._1129

9. O3-acetyl-L-serine:hydrogen-sulfide 2-amino-2-carboxyethyltransferase (rxn00649_c), EC 2.5.1.47, 2.5.1.65
   H2S + O-Acetyl-L-serine -> Acetate + L-Cysteine  (cytosol)
   Genes: 1598_._322_._peg_._1128

10. L-Cysteine hydrogen-sulfide-lyase (deaminating; pyruvate-forming) (rxn00566_c), EC 4.1.99.1, 4.4.1.1, 4.4.1.28
   H2O + L-Cysteine -> NH3 + Pyruvate + H+ + H2S  (cytosol)
   Genes: 1598_._322_._peg_._1619